One subsystem of AGORA2 Staphylococcus aureus subsp aureus WBG10049, a genome-scale metabolic model of Staphylococcus aureus subsp aureus WBG10049, version 2.01: 11 reactions and 12 genes.

- N6-(1,2-Dicarboxyethyl)-AMP <=> AMP + Fumarate in the cytosol. adenylsuccinate lyase (EC 4.3.2.2), encoded by SAXG_RS13595. Rhea 16856; KEGG R01083; MetaNetX MNXR95493.
- (S)-2-[5-Amino-1-(5-phospho-D-ribosyl)imidazole-4-carboxamido]succinate <=> 5-Amino-1-(5-Phospho-D-ribosyl)imidazole-4-carboxamide + Fumarate in the cytosol. adenylosuccinate lyase (EC 4.3.2.2), encoded by SAXG_RS13595. MetaNetX MNXR95494.
- 10-Formyltetrahydrofolate + 5-Amino-1-(5-Phospho-D-ribosyl)imidazole-4-carboxamide <=> 5-Formamido-1-(5-phospho-D-ribosyl)imidazole-4-carboxamide + 5,6,7,8-Tetrahydrofolate in the cytosol. Phosphoribosylaminoimidazolecarboxamide Formyltransferase (EC 2.1.2.3), encoded by 585160.3.537_12.peg. Rhea 22195; KEGG R04560; MetaNetX MNXR95639.
- H2O + IMP <=> 5-Formamido-1-(5-phospho-D-ribosyl)imidazole-4-carboxamide in the cytosol. IMP Cyclohydrolase (EC 2.1.2.3, 3.5.4.10), encoded by 585160.3.537_12.peg. Rhea 18448; KEGG R01127; MetaNetX MNXR100783.
- L-glutamine + H2O + 5-Phospho-alpha-D-ribose 1-diphosphate => L-glutamate + Diphosphate + 5-Phospho-beta-D-ribosylamine in the cytosol. Glutamine Phosphoribosyldiphosphate Amidotransferase (EC 2.4.2.14), encoded by 585160.3.534.peg. Rhea 14908; KEGG R01072; MetaNetX MNXR100287.
- ATP + Glycine + 5-Phospho-beta-D-ribosylamine => ADP + N1-(5-Phospho-D-ribosyl)glycinamide + H+ + phosphate in the cytosol. phosphoribosylglycinamide synthetase (EC 6.3.4.13), encoded by 585160.3.538.peg. MetaNetX MNXR69784.
- 10-Formyltetrahydrofolate + N1-(5-Phospho-D-ribosyl)glycinamide => N2-Formyl-N1-(5-phospho-D-ribosyl)glycinamide + H+ + 5,6,7,8-Tetrahydrofolate in the cytosol. phosphoribosylglycinamide formyltransferase, irreversible (EC 2.1.2.2), encoded by 585160.3.536_3.peg. MetaNetX MNXR2551.
- ATP + N2-Formyl-N1-(5-phospho-D-ribosyl)glycinamide + L-glutamine + H2O => ADP + 2-(Formamido)-N1-(5-phospho-D-ribosyl)acetamidine + L-glutamate + H+ + phosphate in the cytosol. Phosphoribosylformylglycinamidine Synthase (EC 6.3.5.3), encoded by 585160.3.531_7.peg or 585160.3.532_6.peg or 585160.3.533_5.peg. MetaNetX MNXR103165.
- ATP + 2-(Formamido)-N1-(5-phospho-D-ribosyl)acetamidine => ADP + 5-amino-1-(5-phospho-D-ribosyl)imidazole + 2 H+ + phosphate in the cytosol. phosphoribosylaminoimidazole synthase (EC 6.3.3.1), encoded by 585160.3.535_8.peg. MetaNetX MNXR103157.
- 5-amino-1-(5-phospho-D-ribosyl)imidazole + ATP + Bicarbonate => 5-amino-1-(5-phospho-D-ribosyl)imidazole-4-carboxylate + ADP + H+ + phosphate in the cytosol. Phosphoribosylaminoimidazole carboxylase (EC 4.1.1.21), encoded by 585160.3.528_22.peg or 585160.3.529_15.peg. MetaNetX MNXR79878.
- 5-amino-1-(5-phospho-D-ribosyl)imidazole-4-carboxylate + L-aspartate + ATP => (S)-2-[5-Amino-1-(5-phospho-D-ribosyl)imidazole-4-carboxamido]succinate + ADP + H+ + phosphate in the cytosol. phosphoribosylaminoimidazolesuccinocarboxamide synthase (EC 6.3.2.6), encoded by 585160.3.530_10.peg. MetaNetX MNXR103158.

Genes: SAXG_RS13595, 585160.3.537_12.peg, 585160.3.528_22.peg, 585160.3.529_15.peg, 585160.3.536_3.peg, 585160.3.534.peg, 585160.3.538.peg, 585160.3.535_8.peg, 585160.3.530_10.peg, 585160.3.531_7.peg, 585160.3.532_6.peg, 585160.3.533_5.peg

Subsystem: Purine synthesis